2015_01_13_model (marichards/methanococcus): Glycine, serine and threonine metabolism
Organism: an organism or community that the file does not name
18 reactions and 14 genes.
The model file names no subsystems; reactions are grouped by the subsystem or pathway that their identifiers have in BiGG, VMH, KEGG or MetaCyc, so a group may be only a fragment of its pathway.

- NAD + 3-Phosphoglycerate <-> H + NADH + 3-Phosphonooxypyruvate in the cytosol. 3-Phospho-D-glycerate:NAD+ 2-oxidoreductase (EC 1.1.1.95), encoded by mmp1588 or mmp0870. KEGG R01513.
- 3-Phosphonooxypyruvate + L-Glutamate -> 2-Oxoglutarate + phosphoserine in the cytosol. 3-Phosphoserine:2-oxoglutarate aminotransferase (EC 2.6.1.52), encoded by mmp0391. KEGG R04173.
- H2O + phosphoserine -> H + Phosphate + L-Serine in the cytosol. L-O-Phosphoserine phosphohydrolase (EC 3.1.3.3), encoded by mmp0542 or mmp0541. KEGG R00582.
- L-Serine + Indoleglycerol_phosphate -> H2O + Glyceraldehyde3-phosphate + L-Tryptophan in the cytosol. L-Serine hydro-lyase (adding indoleglycerol-phosphate) (EC 4.2.1.20), encoded by mmp1002 and mmp1003. KEGG R02722.
- L-Serine + Tetrahydrofolate -> H2O + Glycine + 5-10-Methylenetetrahydrofolate in the cytosol. 5,10-Methylenetetrahydrofolate:glycine hydroxymethyltransferase (EC 2.1.2.1), no gene assigned. KEGG R00945.
- H2S + L-Serine -> H2O + L-Cysteine in the cytosol. L-Serine hydro-lyase (adding homocysteine) (EC 4.2.1.22), no gene assigned. KEGG R00891.
- H + ATP + L-Aspartate <-> ADP + 4-Phospho-L-aspartate in the cytosol. ATP:L-aspartate 4-phosphotransferase (EC 2.7.2.4), encoded by mmp1017. KEGG R00480.
- NADPH + 4-Phospho-L-aspartate -> NADP + Phosphate + L-Aspartate4-semialdehyde in the cytosol. L-Aspartate-4-semialdehyde:NADP+ oxidoreductase (phosphorylating) (EC 1.2.1.11), encoded by mmp1391. KEGG R02291.
- H + NADPH + L-Aspartate4-semialdehyde -> NADP + L-Homoserine in the cytosol. L-Homoserine:NADP+ oxidoreductase (EC 1.1.1.3), encoded by mmp1702. KEGG R01775.
- L-Homoserine + ATP <-> ADP + O-Phospho-L-homoserine in the cytosol. ATP:L-homoserine O-phosphotransferase (EC 2.7.1.39), encoded by mmp0295. KEGG R01771.
- H2O + O-Phospho-L-homoserine -> H + L-Threonine + Phosphate in the cytosol. O-Phospho-L-homoserine phospho-lyase (adding water) (EC 4.2.3.1, 4.2.99.2), encoded by mmp0135. KEGG R01466.
- L-Threonine -> NH3 + 2-Oxobutyrate in the cytosol. L-threonine ammonia-lyase (EC 4.3.1.19), no gene assigned. KEGG R00996.
- L-Threonine + NAD -> H + NADH + L-2-Amino-acetoacetate in the cytosol. L-Threonine:NAD+ oxidoreductase (EC 1.1.1.103), no gene assigned. KEGG R01465.
- CoA + L-2-Amino-acetoacetate -> Acetyl-CoA + Glycine in the cytosol. Succinyl-CoA:glycine C-succinyl-transferase(decarboxylating) (EC 2.3.1.29, 2.3.1.37), encoded by mmp1574. KEGG R00371.
- L-Threonine -> Glycine + Acetaldehyde in the cytosol. L-Threonine acetaldehyde-lyase (EC 4.1.2.5), no gene assigned. KEGG R00751.
- H + NADH + L-Aspartate4-semialdehyde -> NAD + L-Homoserine in the cytosol. L-Homoserine:NAD+ oxidoreductase (EC 1.1.1.3), encoded by mmp1702. KEGG R01773.
- NAD + Dihydrolipolprotein <-> H + NADH + Lipoylprotein in the cytosol. dihydrolipoylprotein:NAD+ oxidoreductase (EC 1.8.1.4), encoded by mmp1332. KEGG R03815.
- NAD + 1-Aminopropan-2-ol -> H + NADH + Aminoacetone in the cytosol. (R)-1-Aminopropan-2-ol:NAD+ oxidoreductase (EC 1.1.1.75), no gene assigned. KEGG R03759.

Genes: mmp1702, mmp1588, mmp0870, mmp0135, mmp1002, mmp1003, mmp0295, mmp1017, mmp1391, mmp1332, mmp0542, mmp0541, mmp0391, mmp1574